One subsystem of Pre-synaptic neuron GSMM (SchroederLabWSU/ecMMU1868-TPS), a genome-scale metabolic model of Mus musculus: 2837 reactions and 84 genes (part 11 of 22).

1464. Enoyl Coenzyme A Hydratase
   8 Coenzyme A [mitochondrion] + 6 Flavin Adenine Dinucleotide Oxidized [mitochondrion] + 8 Water [mitochondrion] + (6Z,9Z)-Octadecadienoyl Coenzyme A [mitochondrion] + 8 Nicotinamide Adenine Dinucleotide [mitochondrion] + 0.00154275 prot_Q8BH95 [cytoplasm] -> 9 Acetyl Coenzyme A [mitochondrion] + 6 Flavin Adenine Dinucleotide Reduced [mitochondrion] + 8 Proton [mitochondrion] + 8 Nicotinamide Adenine Dinucleotide - Reduced [mitochondrion]
   Genes: Echs1

1465. Enoyl Coenzyme A Hydratase
   8 Coenzyme A [mitochondrion] + 6 Flavin Adenine Dinucleotide Oxidized [mitochondrion] + 8 Water [mitochondrion] + (6Z,9Z)-Octadecadienoyl Coenzyme A [mitochondrion] + 8 Nicotinamide Adenine Dinucleotide [mitochondrion] + 0.54371 prot_A0A0G2JER1 [cytoplasm] -> 9 Acetyl Coenzyme A [mitochondrion] + 6 Flavin Adenine Dinucleotide Reduced [mitochondrion] + 8 Proton [mitochondrion] + 8 Nicotinamide Adenine Dinucleotide - Reduced [mitochondrion]
   Genes: Hadhb

1466. Enoyl Coenzyme A Hydratase
   8 Coenzyme A [mitochondrion] + 6 Flavin Adenine Dinucleotide Oxidized [mitochondrion] + 8 Water [mitochondrion] + (6Z,9Z)-Octadecadienoyl Coenzyme A [mitochondrion] + 8 Nicotinamide Adenine Dinucleotide [mitochondrion] + 0.00526876 prot_Q61425 [cytoplasm] -> 9 Acetyl Coenzyme A [mitochondrion] + 6 Flavin Adenine Dinucleotide Reduced [mitochondrion] + 8 Proton [mitochondrion] + 8 Nicotinamide Adenine Dinucleotide - Reduced [mitochondrion]
   Genes: Hadh

1467. Transport into the mitochondria (carnitine) (reversible)
   6Z,9Z-Octadecadienoylcarnitine [mitochondrion] + 0.986865 prot_Q7TPW6 [cytoplasm] -> 6Z,9Z-Octadecadienoylcarnitine [cytoplasm]
   Genes: Slc25a20

1468. Transport into the mitochondria (carnitine)
   6Z,9Z-Octadecadienoylcarnitine [cytoplasm] + 0.986865 prot_Q7TPW6 [cytoplasm] -> 6Z,9Z-Octadecadienoylcarnitine [mitochondrion]
   Genes: Slc25a20

1469. Beta oxidation of long chain fatty acid (odd chain)
   Coenzyme A [mitochondrion] + Flavin Adenine Dinucleotide Oxidized [mitochondrion] + Water [mitochondrion] + Heptadecanoyl Coenzyme A [mitochondrion] + Nicotinamide Adenine Dinucleotide [mitochondrion] + 0.000219595 prot_A0A0G2JER1 [cytoplasm] + 0.00336015 prot_B1AR28 [cytoplasm] + 0.00405221 prot_Q8BMS1 [cytoplasm] -> Acetyl Coenzyme A [mitochondrion] + Flavin Adenine Dinucleotide Reduced [mitochondrion] + Proton [mitochondrion] + Nicotinamide Adenine Dinucleotide - Reduced [mitochondrion] + Pentadecanoyl Coenzyme A [mitochondrion]
   Genes: Acadvl and Hadha and Hadhb

1470. Beta oxidation of long chain fatty acid (odd chain)
   7 Coenzyme A [mitochondrion] + 7 Flavin Adenine Dinucleotide Oxidized [mitochondrion] + 7 Water [mitochondrion] + Heptadecanoyl Coenzyme A [mitochondrion] + 7 Nicotinamide Adenine Dinucleotide [mitochondrion] + 47.3706 prot_Q8BJT5 [cytoplasm] -> 7 Acetyl Coenzyme A [mitochondrion] + 7 Flavin Adenine Dinucleotide Reduced [mitochondrion] + 7 Proton [mitochondrion] + 7 Nicotinamide Adenine Dinucleotide - Reduced [mitochondrion] + Propanoyl Coenzyme A [mitochondrion]
   Genes: Acadm

1471. Medium-Chain Acyl Coenzyme A Dehydrogenase
   Flavin Adenine Dinucleotide Oxidized [mitochondrion] + Heptadecanoyl Coenzyme A [mitochondrion] + 2.59972 prot_B1AR28 [cytoplasm] -> (2E)-Heptadecenoyl Coenzyme A [mitochondrion] + Flavin Adenine Dinucleotide Reduced [mitochondrion]
   Genes: Acadvl

1472. Enoyl Coenzyme A Hydratase
   (2E)-Heptadecenoyl Coenzyme A [mitochondrion] + Water [mitochondrion] + 0.00405221 prot_Q8BMS1 [cytoplasm] -> 3-Hydroxyheptadecanoyl Coenzyme A [mitochondrion]
   Genes: Hadha

1473. 3-Hydroxyacyl Coenzyme A Dehydrogenase
   3-Hydroxyheptadecanoyl Coenzyme A [mitochondrion] + Nicotinamide Adenine Dinucleotide [mitochondrion] + 1.87659 prot_A2AFQ2 [cytoplasm] -> 3-Oxoheptadecanoyl Coenzyme A [mitochondrion] + Proton [mitochondrion] + Nicotinamide Adenine Dinucleotide - Reduced [mitochondrion]
   Genes: Hsd17b10

1474. Acetyl Coenzyme A C-Acyltransferase
   3-Oxoheptadecanoyl Coenzyme A [mitochondrion] + Coenzyme A [mitochondrion] + 0.00405221 prot_Q8BMS1 [cytoplasm] -> Acetyl Coenzyme A [mitochondrion] + Pentadecanoyl Coenzyme A [mitochondrion]
   Genes: Hadha

1475. Acetyl Coenzyme A C-Acyltransferase
   3-Oxoheptadecanoyl Coenzyme A [mitochondrion] + Coenzyme A [mitochondrion] + 0.673437 prot_A0A0G2JER1 [cytoplasm] -> Acetyl Coenzyme A [mitochondrion] + Pentadecanoyl Coenzyme A [mitochondrion]
   Genes: Hadhb

1476. Acetyl Coenzyme A C-Acyltransferase
   3-Oxoheptadecanoyl Coenzyme A [mitochondrion] + Coenzyme A [mitochondrion] + 1.53423 prot_Q3UKH3 [cytoplasm] -> Acetyl Coenzyme A [mitochondrion] + Pentadecanoyl Coenzyme A [mitochondrion]
   Genes: Acaa2

1477. 3-Hydroxyacyl Coenzyme A Dehydrogenase
   3-Hydroxyheptadecanoyl Coenzyme A [mitochondrion] + Nicotinamide Adenine Dinucleotide [mitochondrion] + 0.00405221 prot_Q8BMS1 [cytoplasm] -> 3-Oxoheptadecanoyl Coenzyme A [mitochondrion] + Proton [mitochondrion] + Nicotinamide Adenine Dinucleotide - Reduced [mitochondrion]
   Genes: Hadha

1478. 3-Hydroxyacyl Coenzyme A Dehydrogenase
   3-Hydroxyheptadecanoyl Coenzyme A [mitochondrion] + Nicotinamide Adenine Dinucleotide [mitochondrion] + 0.00526876 prot_Q61425 [cytoplasm] -> 3-Oxoheptadecanoyl Coenzyme A [mitochondrion] + Proton [mitochondrion] + Nicotinamide Adenine Dinucleotide - Reduced [mitochondrion]
   Genes: Hadh

1479. Enoyl Coenzyme A Hydratase
   (2E)-Heptadecenoyl Coenzyme A [mitochondrion] + Water [mitochondrion] + 0.00154275 prot_Q8BH95 [cytoplasm] -> 3-Hydroxyheptadecanoyl Coenzyme A [mitochondrion]
   Genes: Echs1

1480. Medium-Chain Acyl Coenzyme A Dehydrogenase
   Flavin Adenine Dinucleotide Oxidized [mitochondrion] + Heptadecanoyl Coenzyme A [mitochondrion] + 71.26 prot_A0A0R4J083 [cytoplasm] -> (2E)-Heptadecenoyl Coenzyme A [mitochondrion] + Flavin Adenine Dinucleotide Reduced [mitochondrion]
   Genes: Acadl

1481. Medium-Chain Acyl Coenzyme A Dehydrogenase
   Flavin Adenine Dinucleotide Oxidized [mitochondrion] + Heptadecanoyl Coenzyme A [mitochondrion] + 94.4105 prot_Q8BJT5 [cytoplasm] -> (2E)-Heptadecenoyl Coenzyme A [mitochondrion] + Flavin Adenine Dinucleotide Reduced [mitochondrion]
   Genes: Acadm

1482. Medium-Chain Acyl Coenzyme A Dehydrogenase
   Flavin Adenine Dinucleotide Oxidized [mitochondrion] + Heptadecanoyl Coenzyme A [mitochondrion] + 0.252311 prot_Q8BTY0 [cytoplasm] -> (2E)-Heptadecenoyl Coenzyme A [mitochondrion] + Flavin Adenine Dinucleotide Reduced [mitochondrion]
   Genes: Acad9

1483. Dehydrogenation of Heptadecanoyl Coa
   Flavin Adenine Dinucleotide Oxidized [mitochondrion] + Heptadecanoyl Coenzyme A [mitochondrion] + 71.26 prot_A0A0R4J083 [cytoplasm] -> Flavin Adenine Dinucleotide Reduced [mitochondrion] + Trans-Delta-2-Heptadecanoyl Coenzyme A [mitochondrion]
   Genes: Acadl

1484. Hydrolysis of Heptadecenoyl Coa
   Water [mitochondrion] + Trans-Delta-2-Heptadecanoyl Coenzyme A [mitochondrion] + 0.154952 prot_Q6P2K2 [cytoplasm] -> Coenzyme A [mitochondrion] + Proton [mitochondrion] + Trans-Delta-2-Heptadecanoic Acid [mitochondrion]
   Genes: Acot2

1485. Hydrolysis of Heptadecenoyl Coa
   Water [mitochondrion] + Trans-Delta-2-Heptadecanoyl Coenzyme A [mitochondrion] + 0.0101073 prot_G8DXH6 [cytoplasm] -> Coenzyme A [mitochondrion] + Proton [mitochondrion] + Trans-Delta-2-Heptadecanoic Acid [mitochondrion]
   Genes: Acot7

1486. Hydrolysis of Heptadecenoyl Coa
   Water [mitochondrion] + Trans-Delta-2-Heptadecanoyl Coenzyme A [mitochondrion] + 0.0369985 prot_G3UXJ8 [cytoplasm] -> Coenzyme A [mitochondrion] + Proton [mitochondrion] + Trans-Delta-2-Heptadecanoic Acid [mitochondrion]
   Genes: Acot8

1487. Hydrolysis of Heptadecenoyl Coa
   Water [mitochondrion] + Trans-Delta-2-Heptadecanoyl Coenzyme A [mitochondrion] + 0.047393 prot_Q4VA32 [cytoplasm] -> Coenzyme A [mitochondrion] + Proton [mitochondrion] + Trans-Delta-2-Heptadecanoic Acid [mitochondrion]
   Genes: Acot13

1488. Heptadecanoate transport into the mitochondria (reversible)
   Heptadecanoylcarnitine [mitochondrion] + 4.78534 prot_Q7TPW6 [cytoplasm] -> Heptadecanoylcarnitine [cytoplasm]
   Genes: Slc25a20

1489. Heptadecanoate transport into the mitochondria
   Heptadecanoylcarnitine [cytoplasm] + 4.78534 prot_Q7TPW6 [cytoplasm] -> Heptadecanoylcarnitine [mitochondrion]
   Genes: Slc25a20

1490. Malonyl-CoA Decarboxylase cytoplasmic, EC 4.1.1.9
   Proton + Malonyl Coenzyme A + 0.22734 prot_Q9QXE6 -> Acetyl Coenzyme A + Carbon Dioxide  (cytoplasm)
   Genes: Mlycd

1491. Acetyl-CoA carboxylase, EC 6.4.1.2
   Acetyl Coenzyme A + Adenosine Triphosphate + Bicarbonate + 0.272456 prot_Q8R5C9 + 0.0130412 prot_Q9ESZ5 -> Adenosine Diphosphate + Proton + Malonyl Coenzyme A + Orthophosphate  (cytoplasm)
   Genes: Acaca and Acacb

1492. RE3103
   Proton + Gamma-Linolenoyl Coenzyme A + Malonyl Coenzyme A + 5.88914 prot_V9GXI2 -> 3-Oxo-Dihomo-Gama-Linolenoyl Coenzyme A + Carbon Dioxide + Coenzyme A  (cytoplasm)
   Genes: Elovl4

1493. RE3103
   Proton + Gamma-Linolenoyl Coenzyme A + Malonyl Coenzyme A + 126.465 prot_A0A0G2JGX5 -> 3-Oxo-Dihomo-Gama-Linolenoyl Coenzyme A + Carbon Dioxide + Coenzyme A  (cytoplasm)
   Genes: Elovl6

1494. RE3103
   Proton + Gamma-Linolenoyl Coenzyme A + Malonyl Coenzyme A + 0.533462 prot_D3Z136 -> 3-Oxo-Dihomo-Gama-Linolenoyl Coenzyme A + Carbon Dioxide + Coenzyme A  (cytoplasm)
   Genes: Elovl5

1495. RE3103
   Proton + Gamma-Linolenoyl Coenzyme A + Malonyl Coenzyme A + 1.59537 prot_A0A0R4J1P7 -> 3-Oxo-Dihomo-Gama-Linolenoyl Coenzyme A + Carbon Dioxide + Coenzyme A  (cytoplasm)
   Genes: Elovl2

1496. RE3110
   Proton + Malonyl Coenzyme A + 5.52426 prot_V9GXI2 + Stearidonoyl Coenzyme A -> 3-Keto-Eicosa-8,11,14,17-All-Cis-Tetraenoyl Coenzyme A + Carbon Dioxide + Coenzyme A  (cytoplasm)
   Genes: Elovl4

1497. RE3112
   3-Keto-Eicosa-8,11,14,17-All-Cis-Tetraenoyl Coenzyme A + Proton + Nicotinamide Adenine Dinucleotide Phosphate - Reduced + 0.912804 prot_standard -> 3(S)-Hydroxy-All-Cis-8,11,14,17-Eicosatetraenoyl Coenzyme A + Nicotinamide Adenine Dinucleotide Phosphate  (cytoplasm)

1498. RE3112 (reversible)
   3(S)-Hydroxy-All-Cis-8,11,14,17-Eicosatetraenoyl Coenzyme A + Nicotinamide Adenine Dinucleotide Phosphate + 0.912804 prot_standard -> 3-Keto-Eicosa-8,11,14,17-All-Cis-Tetraenoyl Coenzyme A + Proton + Nicotinamide Adenine Dinucleotide Phosphate - Reduced  (cytoplasm)

1499. RE3113
   3(S)-Hydroxy-All-Cis-8,11,14,17-Eicosatetraenoyl Coenzyme A + 0.912804 prot_standard -> Eicosa-2E,8Z,11Z,14Z,17Z-Pentaenoyl Coenzyme A + Water  (cytoplasm)

1500. RE3106
   Eicosa-2E,8Z,11Z,14Z,17Z-Pentaenoyl Coenzyme A + Proton + Nicotinamide Adenine Dinucleotide Phosphate - Reduced + 0.912804 prot_standard -> (8Z,11Z,14Z,17Z)-Eicosatetraenoyl Coenzyme A + Nicotinamide Adenine Dinucleotide Phosphate  (cytoplasm)

1501. Palmitoyl Coenzyme A Hydrolase
   (8Z,11Z,14Z,17Z)-Eicosatetraenoyl Coenzyme A + Water + 0.0101073 prot_G8DXH6 -> Coenzyme A + Omega-3-Arachidonic Acid + Proton  (cytoplasm)
   Genes: Acot7

1502. Fatty-acid--CoA ligase
   Adenosine Triphosphate + Coenzyme A + Omega-3-Arachidonic Acid + 0.00135883 prot_A0A1B0GRS8 -> Adenosine Monophosphate + (8Z,11Z,14Z,17Z)-Eicosatetraenoyl Coenzyme A + Diphosphate  (cytoplasm)
   Genes: Acsl1

1503. Palmitoyl Coenzyme A Hydrolase
   (8Z,11Z,14Z,17Z)-Eicosatetraenoyl Coenzyme A + Water + 0.154952 prot_Q6P2K2 -> Coenzyme A + Omega-3-Arachidonic Acid + Proton  (cytoplasm)
   Genes: Acot2

1504. Palmitoyl Coenzyme A Hydrolase
   (8Z,11Z,14Z,17Z)-Eicosatetraenoyl Coenzyme A + Water + 0.145091 prot_Q91X34 -> Coenzyme A + Omega-3-Arachidonic Acid + Proton  (cytoplasm)
   Genes: Baat

1505. Palmitoyl Coenzyme A Hydrolase
   (8Z,11Z,14Z,17Z)-Eicosatetraenoyl Coenzyme A + Water + 0.0567167 prot_A0A1Y7VK62 -> Coenzyme A + Omega-3-Arachidonic Acid + Proton  (cytoplasm)
   Genes: Acot4

1506. Palmitoyl Coenzyme A Hydrolase
   (8Z,11Z,14Z,17Z)-Eicosatetraenoyl Coenzyme A + Water + 0.0973861 prot_A0A1Y7VMZ4 -> Coenzyme A + Omega-3-Arachidonic Acid + Proton  (cytoplasm)
   Genes: Acot3

1507. Palmitoyl Coenzyme A Hydrolase
   (8Z,11Z,14Z,17Z)-Eicosatetraenoyl Coenzyme A + Water + 0.145987 prot_B2RTE4 -> Coenzyme A + Omega-3-Arachidonic Acid + Proton  (cytoplasm)
   Genes: Acot6

1508. RE3106 (reversible)
   (8Z,11Z,14Z,17Z)-Eicosatetraenoyl Coenzyme A + Nicotinamide Adenine Dinucleotide Phosphate + 0.912804 prot_standard -> Eicosa-2E,8Z,11Z,14Z,17Z-Pentaenoyl Coenzyme A + Proton + Nicotinamide Adenine Dinucleotide Phosphate - Reduced  (cytoplasm)

1509. RE3113 (reversible)
   Eicosa-2E,8Z,11Z,14Z,17Z-Pentaenoyl Coenzyme A + Water + 0.912804 prot_standard -> 3(S)-Hydroxy-All-Cis-8,11,14,17-Eicosatetraenoyl Coenzyme A  (cytoplasm)

1510. RE3170
   (8Z,11Z,14Z,17Z)-Eicosatetraenoyl Coenzyme A + Proton + Malonyl Coenzyme A + 5.88914 prot_V9GXI2 -> 3-Oxo-Docosa-10,13,16,19-All-Cis-Tetraenoyl Coenzyme A + Carbon Dioxide + Coenzyme A  (cytoplasm)
   Genes: Elovl4

1511. RE3170
   (8Z,11Z,14Z,17Z)-Eicosatetraenoyl Coenzyme A + Proton + Malonyl Coenzyme A + 126.465 prot_A0A0G2JGX5 -> 3-Oxo-Docosa-10,13,16,19-All-Cis-Tetraenoyl Coenzyme A + Carbon Dioxide + Coenzyme A  (cytoplasm)
   Genes: Elovl6

1512. RE3170
   (8Z,11Z,14Z,17Z)-Eicosatetraenoyl Coenzyme A + Proton + Malonyl Coenzyme A + 0.533462 prot_D3Z136 -> 3-Oxo-Docosa-10,13,16,19-All-Cis-Tetraenoyl Coenzyme A + Carbon Dioxide + Coenzyme A  (cytoplasm)
   Genes: Elovl5

1513. RE3170
   (8Z,11Z,14Z,17Z)-Eicosatetraenoyl Coenzyme A + Proton + Malonyl Coenzyme A + 1.59537 prot_A0A0R4J1P7 -> 3-Oxo-Docosa-10,13,16,19-All-Cis-Tetraenoyl Coenzyme A + Carbon Dioxide + Coenzyme A  (cytoplasm)
   Genes: Elovl2

1514. RE3110
   Proton + Malonyl Coenzyme A + 4.0253 prot_A0A0G2JGX5 + Stearidonoyl Coenzyme A -> 3-Keto-Eicosa-8,11,14,17-All-Cis-Tetraenoyl Coenzyme A + Carbon Dioxide + Coenzyme A  (cytoplasm)
   Genes: Elovl6

1515. RE3110
   Proton + Malonyl Coenzyme A + 0.122531 prot_D3Z136 + Stearidonoyl Coenzyme A -> 3-Keto-Eicosa-8,11,14,17-All-Cis-Tetraenoyl Coenzyme A + Carbon Dioxide + Coenzyme A  (cytoplasm)
   Genes: Elovl5

1516. RE3110
   Proton + Malonyl Coenzyme A + 0.460877 prot_A0A0R4J1P7 + Stearidonoyl Coenzyme A -> 3-Keto-Eicosa-8,11,14,17-All-Cis-Tetraenoyl Coenzyme A + Carbon Dioxide + Coenzyme A  (cytoplasm)
   Genes: Elovl2

1517. RE3120
   Proton + Malonyl Coenzyme A + 5.88914 prot_V9GXI2 + Eicosa-5,8,11,14,17-All-Cis-Pentaenoyl Coenzyme A -> 3-Oxo-Docosa-7,10,13,16,19-All-Cis-Pentaenoyl Coenzyme A + Carbon Dioxide + Coenzyme A  (cytoplasm)
   Genes: Elovl4

1518. RE3120
   Proton + Malonyl Coenzyme A + 126.465 prot_A0A0G2JGX5 + Eicosa-5,8,11,14,17-All-Cis-Pentaenoyl Coenzyme A -> 3-Oxo-Docosa-7,10,13,16,19-All-Cis-Pentaenoyl Coenzyme A + Carbon Dioxide + Coenzyme A  (cytoplasm)
   Genes: Elovl6

1519. RE3120
   Proton + Malonyl Coenzyme A + 0.533462 prot_D3Z136 + Eicosa-5,8,11,14,17-All-Cis-Pentaenoyl Coenzyme A -> 3-Oxo-Docosa-7,10,13,16,19-All-Cis-Pentaenoyl Coenzyme A + Carbon Dioxide + Coenzyme A  (cytoplasm)
   Genes: Elovl5

1520. RE3120
   Proton + Malonyl Coenzyme A + 1.59537 prot_A0A0R4J1P7 + Eicosa-5,8,11,14,17-All-Cis-Pentaenoyl Coenzyme A -> 3-Oxo-Docosa-7,10,13,16,19-All-Cis-Pentaenoyl Coenzyme A + Carbon Dioxide + Coenzyme A  (cytoplasm)
   Genes: Elovl2

1521. RE3161
   Proton + Linoleic Coenzyme A + Malonyl Coenzyme A + 4.70012 prot_V9GXI2 -> 3-Oxoeicosa-Cis,Cis-11,14-Dienoyl Coenzyme A + Carbon Dioxide + Coenzyme A  (cytoplasm)
   Genes: Elovl4

1522. RE3161
   Proton + Linoleic Coenzyme A + Malonyl Coenzyme A + 23.7285 prot_A0A0G2JGX5 -> 3-Oxoeicosa-Cis,Cis-11,14-Dienoyl Coenzyme A + Carbon Dioxide + Coenzyme A  (cytoplasm)
   Genes: Elovl6

1523. RE3161
   Proton + Linoleic Coenzyme A + Malonyl Coenzyme A + 0.161797 prot_D3Z136 -> 3-Oxoeicosa-Cis,Cis-11,14-Dienoyl Coenzyme A + Carbon Dioxide + Coenzyme A  (cytoplasm)
   Genes: Elovl5

1524. RE3161
   Proton + Linoleic Coenzyme A + Malonyl Coenzyme A + 0.608566 prot_A0A0R4J1P7 -> 3-Oxoeicosa-Cis,Cis-11,14-Dienoyl Coenzyme A + Carbon Dioxide + Coenzyme A  (cytoplasm)
   Genes: Elovl2

1525. RE3165
   Dihomo-Gamma-Linolenyl Coenzyme A + Proton + Malonyl Coenzyme A + 5.88914 prot_V9GXI2 -> 3-Oxo-Docosa-Cis,Cis,Cis-10,13,16-Trienoyl Coenzyme A + Carbon Dioxide + Coenzyme A  (cytoplasm)
   Genes: Elovl4

1526. RE3165
   Dihomo-Gamma-Linolenyl Coenzyme A + Proton + Malonyl Coenzyme A + 126.465 prot_A0A0G2JGX5 -> 3-Oxo-Docosa-Cis,Cis,Cis-10,13,16-Trienoyl Coenzyme A + Carbon Dioxide + Coenzyme A  (cytoplasm)
   Genes: Elovl6

1527. RE3165
   Dihomo-Gamma-Linolenyl Coenzyme A + Proton + Malonyl Coenzyme A + 0.533462 prot_D3Z136 -> 3-Oxo-Docosa-Cis,Cis,Cis-10,13,16-Trienoyl Coenzyme A + Carbon Dioxide + Coenzyme A  (cytoplasm)
   Genes: Elovl5

1528. RE3165
   Dihomo-Gamma-Linolenyl Coenzyme A + Proton + Malonyl Coenzyme A + 1.59537 prot_A0A0R4J1P7 -> 3-Oxo-Docosa-Cis,Cis,Cis-10,13,16-Trienoyl Coenzyme A + Carbon Dioxide + Coenzyme A  (cytoplasm)
   Genes: Elovl2

1529. Acetyl-CoA carboxylase, EC 6.4.1.2
   Acetyl Coenzyme A + Adenosine Triphosphate + Bicarbonate + 0.272456 prot_Q8R5C9 + 0.0130412 prot_Q9ESZ5 -> Adenosine Diphosphate + Proton + Malonyl Coenzyme A + Orthophosphate  (cytoplasm)
   Genes: Acacb and Acaca

1530. Palmitoyl Coenzyme A Hydrolase
   Water + 0.0101073 prot_G8DXH6 + 11Z-Octadecenoyl Coenzyme A -> Coenzyme A + Proton + Vaccenic Acid  (cytoplasm)
   Genes: Acot7

1531. Fatty-Acid- Coenzyme A Ligase
   Adenosine Triphosphate + Coenzyme A + 0.00151309 prot_A0A1B0GRS8 + Vaccenic Acid -> Adenosine Monophosphate + 11-Octadecenoyl Coenzyme A + Diphosphate  (cytoplasm)
   Genes: Acsl1

1532. Palmitoyl Coenzyme A Hydrolase
   Water + 0.154952 prot_Q6P2K2 + 11Z-Octadecenoyl Coenzyme A -> Coenzyme A + Proton + Vaccenic Acid  (cytoplasm)
   Genes: Acot2

1533. Palmitoyl Coenzyme A Hydrolase
   Water + 0.145091 prot_Q91X34 + 11Z-Octadecenoyl Coenzyme A -> Coenzyme A + Proton + Vaccenic Acid  (cytoplasm)
   Genes: Baat

1534. Palmitoyl Coenzyme A Hydrolase
   Water + 0.0567167 prot_A0A1Y7VK62 + 11Z-Octadecenoyl Coenzyme A -> Coenzyme A + Proton + Vaccenic Acid  (cytoplasm)
   Genes: Acot4

1535. Palmitoyl Coenzyme A Hydrolase
   Water + 0.0973861 prot_A0A1Y7VMZ4 + 11Z-Octadecenoyl Coenzyme A -> Coenzyme A + Proton + Vaccenic Acid  (cytoplasm)
   Genes: Acot3

1536. Palmitoyl Coenzyme A Hydrolase
   Water + 0.145987 prot_B2RTE4 + 11Z-Octadecenoyl Coenzyme A -> Coenzyme A + Proton + Vaccenic Acid  (cytoplasm)
   Genes: Acot6

1537. Fatty-acid-CoA thioesterase (tetradecanoate), EC 3.1.2.2
   Water + 219.377 prot_G8DXH6 + Myristoyl Coenzyme A -> Coenzyme A + Proton + Tetradecanoic Acid  (cytoplasm)
   Genes: Acot7

1538. Fatty acid  CoA ligase  tetradecanoate
   Adenosine Triphosphate + Coenzyme A + 14.3669 prot_D3Z4I4 + Tetradecanoic Acid -> Adenosine Monophosphate + Diphosphate + Myristoyl Coenzyme A  (cytoplasm)
   Genes: Acsl3

1539. Fatty-acid-CoA thioesterase (tetradecanoate), EC 3.1.2.2
   Water + 0.154952 prot_Q6P2K2 + Myristoyl Coenzyme A -> Coenzyme A + Proton + Tetradecanoic Acid  (cytoplasm)
   Genes: Acot2

1540. Fatty-acid-CoA thioesterase (tetradecanoate), EC 3.1.2.2
   Water + 0.145091 prot_Q91X34 + Myristoyl Coenzyme A -> Coenzyme A + Proton + Tetradecanoic Acid  (cytoplasm)
   Genes: Baat

1541. Fatty-acid-CoA thioesterase (tetradecanoate), EC 3.1.2.2
   Water + 5.00419 prot_A0A1Y7VK62 + Myristoyl Coenzyme A -> Coenzyme A + Proton + Tetradecanoic Acid  (cytoplasm)
   Genes: Acot4

1542. Fatty-acid-CoA thioesterase (tetradecanoate), EC 3.1.2.2
   Water + 1.64245 prot_A0A1Y7VMZ4 + Myristoyl Coenzyme A -> Coenzyme A + Proton + Tetradecanoic Acid  (cytoplasm)
   Genes: Acot3

1543. Fatty-acid-CoA thioesterase (tetradecanoate), EC 3.1.2.2
   Water + 3.13438 prot_B2RTE4 + Myristoyl Coenzyme A -> Coenzyme A + Proton + Tetradecanoic Acid  (cytoplasm)
   Genes: Acot6

1544. Palmitoyl Coenzyme A Hydrolase
   Water + 0.0101073 prot_G8DXH6 + Eicosa-5,8,11,14,17-All-Cis-Pentaenoyl Coenzyme A -> Coenzyme A + Proton + Timnodonic Acid C20:5, N-3  (cytoplasm)
   Genes: Acot7

1545. Fatty-acid--CoA ligase
   Adenosine Triphosphate + Coenzyme A + 0.00151309 prot_A0A1B0GRS8 + Timnodonic Acid C20:5, N-3 -> Adenosine Monophosphate + Diphosphate + Eicosa-5,8,11,14,17-All-Cis-Pentaenoyl Coenzyme A  (cytoplasm)
   Genes: Acsl1

1546. Palmitoyl Coenzyme A Hydrolase
   Water + 0.154952 prot_Q6P2K2 + Eicosa-5,8,11,14,17-All-Cis-Pentaenoyl Coenzyme A -> Coenzyme A + Proton + Timnodonic Acid C20:5, N-3  (cytoplasm)
   Genes: Acot2

1547. Palmitoyl Coenzyme A Hydrolase
   Water + 0.145091 prot_Q91X34 + Eicosa-5,8,11,14,17-All-Cis-Pentaenoyl Coenzyme A -> Coenzyme A + Proton + Timnodonic Acid C20:5, N-3  (cytoplasm)
   Genes: Baat

1548. Palmitoyl Coenzyme A Hydrolase
   Water + 0.0567167 prot_A0A1Y7VK62 + Eicosa-5,8,11,14,17-All-Cis-Pentaenoyl Coenzyme A -> Coenzyme A + Proton + Timnodonic Acid C20:5, N-3  (cytoplasm)
   Genes: Acot4

1549. Palmitoyl Coenzyme A Hydrolase
   Water + 0.0973861 prot_A0A1Y7VMZ4 + Eicosa-5,8,11,14,17-All-Cis-Pentaenoyl Coenzyme A -> Coenzyme A + Proton + Timnodonic Acid C20:5, N-3  (cytoplasm)
   Genes: Acot3

1550. Palmitoyl Coenzyme A Hydrolase
   Water + 0.145987 prot_B2RTE4 + Eicosa-5,8,11,14,17-All-Cis-Pentaenoyl Coenzyme A -> Coenzyme A + Proton + Timnodonic Acid C20:5, N-3  (cytoplasm)
   Genes: Acot6

1551. Palmitoyl Coenzyme A Hydrolase
   Water + 0.0101073 prot_G8DXH6 + (9Z,12Z,15Z,18Z)-Tetracosatetraenoyl Coenzyme A -> Coenzyme A + Proton + 9Z,12Z,15Z,18Z-Tetracosatetraenoic Acid  (cytoplasm)
   Genes: Acot7

1552. Fatty-acid--CoA ligase
   Adenosine Triphosphate + Coenzyme A + 0.00151309 prot_A0A1B0GRS8 + 9Z,12Z,15Z,18Z-Tetracosatetraenoic Acid -> Adenosine Monophosphate + Diphosphate + (9Z,12Z,15Z,18Z)-Tetracosatetraenoyl Coenzyme A  (cytoplasm)
   Genes: Acsl1

1553. Palmitoyl Coenzyme A Hydrolase
   Water + 0.154952 prot_Q6P2K2 + (9Z,12Z,15Z,18Z)-Tetracosatetraenoyl Coenzyme A -> Coenzyme A + Proton + 9Z,12Z,15Z,18Z-Tetracosatetraenoic Acid  (cytoplasm)
   Genes: Acot2

1554. Palmitoyl Coenzyme A Hydrolase
   Water + 0.145091 prot_Q91X34 + (9Z,12Z,15Z,18Z)-Tetracosatetraenoyl Coenzyme A -> Coenzyme A + Proton + 9Z,12Z,15Z,18Z-Tetracosatetraenoic Acid  (cytoplasm)
   Genes: Baat

1555. Palmitoyl Coenzyme A Hydrolase
   Water + 0.0567167 prot_A0A1Y7VK62 + (9Z,12Z,15Z,18Z)-Tetracosatetraenoyl Coenzyme A -> Coenzyme A + Proton + 9Z,12Z,15Z,18Z-Tetracosatetraenoic Acid  (cytoplasm)
   Genes: Acot4

1556. Palmitoyl Coenzyme A Hydrolase
   Water + 0.0973861 prot_A0A1Y7VMZ4 + (9Z,12Z,15Z,18Z)-Tetracosatetraenoyl Coenzyme A -> Coenzyme A + Proton + 9Z,12Z,15Z,18Z-Tetracosatetraenoic Acid  (cytoplasm)
   Genes: Acot3

1557. Palmitoyl Coenzyme A Hydrolase
   Water + 0.145987 prot_B2RTE4 + (9Z,12Z,15Z,18Z)-Tetracosatetraenoyl Coenzyme A -> Coenzyme A + Proton + 9Z,12Z,15Z,18Z-Tetracosatetraenoic Acid  (cytoplasm)
   Genes: Acot6

1558. Palmitoyl Coenzyme A Hydrolase
   Water + 0.0101073 prot_G8DXH6 + Tetracosa-6,9,12,15,18-All-Cis-Pentaenoyl Coenzyme A -> Coenzyme A + Proton + 6Z,9Z,12Z,15Z,18Z-Tetracosapentaenoic Acid  (cytoplasm)
   Genes: Acot7

1559. Fatty-acid--CoA ligase
   Adenosine Triphosphate + Coenzyme A + 0.000980181 prot_A0A1B0GRS8 + 6Z,9Z,12Z,15Z,18Z-Tetracosapentaenoic Acid -> Adenosine Monophosphate + Diphosphate + Tetracosa-6,9,12,15,18-All-Cis-Pentaenoyl Coenzyme A  (cytoplasm)
   Genes: Acsl1

1560. Palmitoyl Coenzyme A Hydrolase
   Water + 0.154952 prot_Q6P2K2 + Tetracosa-6,9,12,15,18-All-Cis-Pentaenoyl Coenzyme A -> Coenzyme A + Proton + 6Z,9Z,12Z,15Z,18Z-Tetracosapentaenoic Acid  (cytoplasm)
   Genes: Acot2

1561. Palmitoyl Coenzyme A Hydrolase
   Water + 0.145091 prot_Q91X34 + Tetracosa-6,9,12,15,18-All-Cis-Pentaenoyl Coenzyme A -> Coenzyme A + Proton + 6Z,9Z,12Z,15Z,18Z-Tetracosapentaenoic Acid  (cytoplasm)
   Genes: Baat

1562. Palmitoyl Coenzyme A Hydrolase
   Water + 0.0567167 prot_A0A1Y7VK62 + Tetracosa-6,9,12,15,18-All-Cis-Pentaenoyl Coenzyme A -> Coenzyme A + Proton + 6Z,9Z,12Z,15Z,18Z-Tetracosapentaenoic Acid  (cytoplasm)
   Genes: Acot4

1563. Palmitoyl Coenzyme A Hydrolase
   Water + 0.0973861 prot_A0A1Y7VMZ4 + Tetracosa-6,9,12,15,18-All-Cis-Pentaenoyl Coenzyme A -> Coenzyme A + Proton + 6Z,9Z,12Z,15Z,18Z-Tetracosapentaenoic Acid  (cytoplasm)
   Genes: Acot3

1564. Palmitoyl Coenzyme A Hydrolase
   Water + 0.145987 prot_B2RTE4 + Tetracosa-6,9,12,15,18-All-Cis-Pentaenoyl Coenzyme A -> Coenzyme A + Proton + 6Z,9Z,12Z,15Z,18Z-Tetracosapentaenoic Acid  (cytoplasm)
   Genes: Acot6

1565. Palmitoyl Coenzyme A Hydrolase
   Water + 0.0101073 prot_G8DXH6 + (9Z,12Z,15Z,18Z,21Z)-Tetracosapentaenoyl Coenzyme A -> Coenzyme A + Proton + 9Z,12Z,15Z,18Z,21Z-Tetracosapentaenoic Acid  (cytoplasm)
   Genes: Acot7

1566. Fatty-acid--CoA ligase
   Adenosine Triphosphate + Coenzyme A + 0.00110621 prot_A0A1B0GRS8 + 9Z,12Z,15Z,18Z,21Z-Tetracosapentaenoic Acid -> Adenosine Monophosphate + Diphosphate + (9Z,12Z,15Z,18Z,21Z)-Tetracosapentaenoyl Coenzyme A  (cytoplasm)
   Genes: Acsl1

1567. Palmitoyl Coenzyme A Hydrolase
   Water + 0.154952 prot_Q6P2K2 + (9Z,12Z,15Z,18Z,21Z)-Tetracosapentaenoyl Coenzyme A -> Coenzyme A + Proton + 9Z,12Z,15Z,18Z,21Z-Tetracosapentaenoic Acid  (cytoplasm)
   Genes: Acot2

1568. Palmitoyl Coenzyme A Hydrolase
   Water + 0.145091 prot_Q91X34 + (9Z,12Z,15Z,18Z,21Z)-Tetracosapentaenoyl Coenzyme A -> Coenzyme A + Proton + 9Z,12Z,15Z,18Z,21Z-Tetracosapentaenoic Acid  (cytoplasm)
   Genes: Baat

1569. Palmitoyl Coenzyme A Hydrolase
   Water + 0.0567167 prot_A0A1Y7VK62 + (9Z,12Z,15Z,18Z,21Z)-Tetracosapentaenoyl Coenzyme A -> Coenzyme A + Proton + 9Z,12Z,15Z,18Z,21Z-Tetracosapentaenoic Acid  (cytoplasm)
   Genes: Acot4

1570. Palmitoyl Coenzyme A Hydrolase
   Water + 0.0973861 prot_A0A1Y7VMZ4 + (9Z,12Z,15Z,18Z,21Z)-Tetracosapentaenoyl Coenzyme A -> Coenzyme A + Proton + 9Z,12Z,15Z,18Z,21Z-Tetracosapentaenoic Acid  (cytoplasm)
   Genes: Acot3

1571. Palmitoyl Coenzyme A Hydrolase
   Water + 0.145987 prot_B2RTE4 + (9Z,12Z,15Z,18Z,21Z)-Tetracosapentaenoyl Coenzyme A -> Coenzyme A + Proton + 9Z,12Z,15Z,18Z,21Z-Tetracosapentaenoic Acid  (cytoplasm)
   Genes: Acot6

1572. Palmitoyl Coenzyme A Hydrolase
   Water + 187.384 prot_G8DXH6 + Stearidonoyl Coenzyme A -> Coenzyme A + Proton + Stearidonic Acid C18:4, N-3  (cytoplasm)
   Genes: Acot7

1573. Fatty-acid--CoA ligase
   Adenosine Triphosphate + Coenzyme A + 0.00151309 prot_A0A1B0GRS8 + Stearidonic Acid C18:4, N-3 -> Adenosine Monophosphate + Diphosphate + Stearidonoyl Coenzyme A  (cytoplasm)
   Genes: Acsl1

1574. Palmitoyl Coenzyme A Hydrolase
   Water + 0.154952 prot_Q6P2K2 + Stearidonoyl Coenzyme A -> Coenzyme A + Proton + Stearidonic Acid C18:4, N-3  (cytoplasm)
   Genes: Acot2

1575. Palmitoyl Coenzyme A Hydrolase
   Water + 0.145091 prot_Q91X34 + Stearidonoyl Coenzyme A -> Coenzyme A + Proton + Stearidonic Acid C18:4, N-3  (cytoplasm)
   Genes: Baat

1576. Palmitoyl Coenzyme A Hydrolase
   Water + 6.03374 prot_A0A1Y7VK62 + Stearidonoyl Coenzyme A -> Coenzyme A + Proton + Stearidonic Acid C18:4, N-3  (cytoplasm)
   Genes: Acot4

1577. Palmitoyl Coenzyme A Hydrolase
   Water + 0.621376 prot_A0A1Y7VMZ4 + Stearidonoyl Coenzyme A -> Coenzyme A + Proton + Stearidonic Acid C18:4, N-3  (cytoplasm)
   Genes: Acot3

1578. Palmitoyl Coenzyme A Hydrolase
   Water + 2.61749 prot_B2RTE4 + Stearidonoyl Coenzyme A -> Coenzyme A + Proton + Stearidonic Acid C18:4, N-3  (cytoplasm)
   Genes: Acot6

1579. Palmitoyl Coenzyme A Hydrolase
   Water + 224.861 prot_G8DXH6 + Pentadecanoyl Coenzyme A -> Coenzyme A + Proton + Pentadecanoic Acid  (cytoplasm)
   Genes: Acot7

1580. Fatty-acid--CoA ligase
   Adenosine Triphosphate + Coenzyme A + 1.50764 prot_Q9QUJ7 + Pentadecanoic Acid -> Adenosine Monophosphate + Diphosphate + Pentadecanoyl Coenzyme A  (cytoplasm)
   Genes: Acsl4

1581. Palmitoyl Coenzyme A Hydrolase
   Water + 0.154952 prot_Q6P2K2 + Pentadecanoyl Coenzyme A -> Coenzyme A + Proton + Pentadecanoic Acid  (cytoplasm)
   Genes: Acot2

1582. Fatty-acid--CoA ligase
   Adenosine Triphosphate + Coenzyme A + 0.00151309 prot_A0A1B0GRS8 + Pentadecanoic Acid -> Adenosine Monophosphate + Diphosphate + Pentadecanoyl Coenzyme A  (cytoplasm)
   Genes: Acsl1

1583. Palmitoyl Coenzyme A Hydrolase
   Water + 0.145091 prot_Q91X34 + Pentadecanoyl Coenzyme A -> Coenzyme A + Proton + Pentadecanoic Acid  (cytoplasm)
   Genes: Baat

1584. Fatty-acid--CoA ligase
   Adenosine Triphosphate + Coenzyme A + 14.3669 prot_D3Z4I4 + Pentadecanoic Acid -> Adenosine Monophosphate + Diphosphate + Pentadecanoyl Coenzyme A  (cytoplasm)
   Genes: Acsl3

1585. Palmitoyl Coenzyme A Hydrolase
   Water + 4.98639 prot_A0A1Y7VK62 + Pentadecanoyl Coenzyme A -> Coenzyme A + Proton + Pentadecanoic Acid  (cytoplasm)
   Genes: Acot4

1586. Palmitoyl Coenzyme A Hydrolase
   Water + 1.76203 prot_A0A1Y7VMZ4 + Pentadecanoyl Coenzyme A -> Coenzyme A + Proton + Pentadecanoic Acid  (cytoplasm)
   Genes: Acot3

1587. Palmitoyl Coenzyme A Hydrolase
   Water + 3.16817 prot_B2RTE4 + Pentadecanoyl Coenzyme A -> Coenzyme A + Proton + Pentadecanoic Acid  (cytoplasm)
   Genes: Acot6

1588. Gamma-Linolenoyl-CoA hydrolase (18:3(6Z,9Z,12Z)), EC 3.1.2.2
   Water + Gamma-Linolenoyl Coenzyme A + 0.0101073 prot_G8DXH6 -> Coenzyme A + Proton + Gamma-Linolenate  (cytoplasm)
   Genes: Acot7

1589. Gamma-Linolenic acid:CoA ligase (AMP-forming)
   Adenosine Triphosphate + Coenzyme A + Gamma-Linolenate + 0.00151309 prot_A0A1B0GRS8 -> Adenosine Monophosphate + Gamma-Linolenoyl Coenzyme A + Diphosphate  (cytoplasm)
   Genes: Acsl1

1590. Gamma-Linolenoyl-CoA hydrolase (18:3(6Z,9Z,12Z)), EC 3.1.2.2
   Water + Gamma-Linolenoyl Coenzyme A + 0.154952 prot_Q6P2K2 -> Coenzyme A + Proton + Gamma-Linolenate  (cytoplasm)
   Genes: Acot2

1591. Gamma-Linolenic acid:CoA ligase (AMP-forming)
   Adenosine Triphosphate + Coenzyme A + Gamma-Linolenate + 1.50764 prot_Q9QUJ7 -> Adenosine Monophosphate + Gamma-Linolenoyl Coenzyme A + Diphosphate  (cytoplasm)
   Genes: Acsl4

1592. Gamma-Linolenoyl-CoA hydrolase (18:3(6Z,9Z,12Z)), EC 3.1.2.2
   Water + Gamma-Linolenoyl Coenzyme A + 0.145091 prot_Q91X34 -> Coenzyme A + Proton + Gamma-Linolenate  (cytoplasm)
   Genes: Baat

1593. Gamma-Linolenic acid:CoA ligase (AMP-forming)
   Adenosine Triphosphate + Coenzyme A + Gamma-Linolenate + 2.74106 prot_D3Z4I4 -> Adenosine Monophosphate + Gamma-Linolenoyl Coenzyme A + Diphosphate  (cytoplasm)
   Genes: Acsl3

1594. Gamma-Linolenoyl-CoA hydrolase (18:3(6Z,9Z,12Z)), EC 3.1.2.2
   Water + Gamma-Linolenoyl Coenzyme A + 0.0567167 prot_A0A1Y7VK62 -> Coenzyme A + Proton + Gamma-Linolenate  (cytoplasm)
   Genes: Acot4

1595. Gamma-Linolenic acid:CoA ligase (AMP-forming)
   Adenosine Triphosphate + Coenzyme A + Gamma-Linolenate + 7.15792 prot_Q2XU92 -> Adenosine Monophosphate + Gamma-Linolenoyl Coenzyme A + Diphosphate  (cytoplasm)
   Genes: Acsbg2

1596. Gamma-Linolenoyl-CoA hydrolase (18:3(6Z,9Z,12Z)), EC 3.1.2.2
   Water + Gamma-Linolenoyl Coenzyme A + 0.0973861 prot_A0A1Y7VMZ4 -> Coenzyme A + Proton + Gamma-Linolenate  (cytoplasm)
   Genes: Acot3

1597. Gamma-Linolenic acid:CoA ligase (AMP-forming)
   Adenosine Triphosphate + Coenzyme A + Gamma-Linolenate + 1.71075 prot_B1ARG5 -> Adenosine Monophosphate + Gamma-Linolenoyl Coenzyme A + Diphosphate  (cytoplasm)
   Genes: Acsl6

1598. Gamma-Linolenoyl-CoA hydrolase (18:3(6Z,9Z,12Z)), EC 3.1.2.2
   Water + Gamma-Linolenoyl Coenzyme A + 0.145987 prot_B2RTE4 -> Coenzyme A + Proton + Gamma-Linolenate  (cytoplasm)
   Genes: Acot6

1599. Gamma-Linolenic acid:CoA ligase (AMP-forming)
   Adenosine Triphosphate + Coenzyme A + Gamma-Linolenate + 1228.99 prot_A0A286YCF3 -> Adenosine Monophosphate + Gamma-Linolenoyl Coenzyme A + Diphosphate  (cytoplasm)
   Genes: Acsl5

1600. Alpha-Linolenoyl-CoA hydrolase (18:3(9Z,12Z,15Z)), EC 3.1.2.2
   Water + Alpha-Linolenoyl Coenzyme A + 0.0101073 prot_G8DXH6 -> Coenzyme A + Proton + Alpha-Linolenate  (cytoplasm)
   Genes: Acot7

1601. Alpha-Linolenic acid:CoA ligase (AMP-forming), EC 6.2.1.3
   Adenosine Triphosphate + Coenzyme A + Alpha-Linolenate + 0.00151309 prot_A0A1B0GRS8 -> Adenosine Monophosphate + Alpha-Linolenoyl Coenzyme A + Diphosphate  (cytoplasm)
   Genes: Acsl1

1602. Alpha-Linolenoyl-CoA hydrolase (18:3(9Z,12Z,15Z)), EC 3.1.2.2
   Water + Alpha-Linolenoyl Coenzyme A + 0.154952 prot_Q6P2K2 -> Coenzyme A + Proton + Alpha-Linolenate  (cytoplasm)
   Genes: Acot2

1603. Alpha-Linolenoyl-CoA hydrolase (18:3(9Z,12Z,15Z)), EC 3.1.2.2
   Water + Alpha-Linolenoyl Coenzyme A + 0.145091 prot_Q91X34 -> Coenzyme A + Proton + Alpha-Linolenate  (cytoplasm)
   Genes: Baat

1604. Alpha-Linolenoyl-CoA hydrolase (18:3(9Z,12Z,15Z)), EC 3.1.2.2
   Water + Alpha-Linolenoyl Coenzyme A + 0.0567167 prot_A0A1Y7VK62 -> Coenzyme A + Proton + Alpha-Linolenate  (cytoplasm)
   Genes: Acot4

1605. Alpha-Linolenoyl-CoA hydrolase (18:3(9Z,12Z,15Z)), EC 3.1.2.2
   Water + Alpha-Linolenoyl Coenzyme A + 0.0973861 prot_A0A1Y7VMZ4 -> Coenzyme A + Proton + Alpha-Linolenate  (cytoplasm)
   Genes: Acot3

1606. Alpha-Linolenoyl-CoA hydrolase (18:3(9Z,12Z,15Z)), EC 3.1.2.2
   Water + Alpha-Linolenoyl Coenzyme A + 0.145987 prot_B2RTE4 -> Coenzyme A + Proton + Alpha-Linolenate  (cytoplasm)
   Genes: Acot6

1607. Linoleoyl-CoA hydrolase (18:2(9Z,12Z)), EC 3.1.2.2
   Water + Linoleic Coenzyme A + 199.877 prot_G8DXH6 -> Coenzyme A + Proton + Linoleate  (cytoplasm)
   Genes: Acot7

1608. Formation of 9 (10)-Epome
   Proton + Linoleate + Nicotinamide Adenine Dinucleotide Phosphate - Reduced + Oxygen + 8.34678 prot_Q91W87 -> 9,10-Epoxyoctadecenoic acid (9(10)-EpOME) + Water + Nicotinamide Adenine Dinucleotide Phosphate  (cytoplasm)
   Genes: Cyp2d22

1609. Linoleic acid:CoA ligase (AMP-forming), EC 6.2.1.3
   Adenosine Triphosphate + Coenzyme A + Linoleate + 0.00151309 prot_A0A1B0GRS8 -> Adenosine Monophosphate + Linoleic Coenzyme A + Diphosphate  (cytoplasm)
   Genes: Acsl1

1610. Linoleoyl-CoA hydrolase (18:2(9Z,12Z)), EC 3.1.2.2
   Water + Linoleic Coenzyme A + 0.154952 prot_Q6P2K2 -> Coenzyme A + Proton + Linoleate  (cytoplasm)
   Genes: Acot2

1611. Linoleic acid:CoA ligase (AMP-forming), EC 6.2.1.3
   Adenosine Triphosphate + Coenzyme A + Linoleate + 1.50764 prot_Q9QUJ7 -> Adenosine Monophosphate + Linoleic Coenzyme A + Diphosphate  (cytoplasm)
   Genes: Acsl4

1612. Linoleoyl-CoA hydrolase (18:2(9Z,12Z)), EC 3.1.2.2
   Water + Linoleic Coenzyme A + 0.145091 prot_Q91X34 -> Coenzyme A + Proton + Linoleate  (cytoplasm)
   Genes: Baat

1613. Linoleic acid:CoA ligase (AMP-forming), EC 6.2.1.3
   Adenosine Triphosphate + Coenzyme A + Linoleate + 9.62297 prot_Q2XU92 -> Adenosine Monophosphate + Linoleic Coenzyme A + Diphosphate  (cytoplasm)
   Genes: Acsbg2

1614. Linoleoyl-CoA hydrolase (18:2(9Z,12Z)), EC 3.1.2.2
   Water + Linoleic Coenzyme A + 5.57089 prot_A0A1Y7VK62 -> Coenzyme A + Proton + Linoleate  (cytoplasm)
   Genes: Acot4

1615. Linoleic acid:CoA ligase (AMP-forming), EC 6.2.1.3
   Adenosine Triphosphate + Coenzyme A + Linoleate + 4.59794 prot_D3Z4I4 -> Adenosine Monophosphate + Linoleic Coenzyme A + Diphosphate  (cytoplasm)
   Genes: Acsl3

1616. Linoleoyl-CoA hydrolase (18:2(9Z,12Z)), EC 3.1.2.2
   Water + Linoleic Coenzyme A + 0.827561 prot_A0A1Y7VMZ4 -> Coenzyme A + Proton + Linoleate  (cytoplasm)
   Genes: Acot3

1617. Linoleoyl-CoA hydrolase (18:2(9Z,12Z)), EC 3.1.2.2
   Water + Linoleic Coenzyme A + 3.02428 prot_B2RTE4 -> Coenzyme A + Proton + Linoleate  (cytoplasm)
   Genes: Acot6

1618. Palmitoyl Coenzyme A Hydrolase
   Water + (6Z,9Z)-Octadecadienoyl Coenzyme A + 0.0101073 prot_G8DXH6 -> Coenzyme A + Proton + Linoelaidic Acid (All Trans C18:2)  (cytoplasm)
   Genes: Acot7

1619. Fatty-acid--CoA ligase
   Adenosine Triphosphate + Coenzyme A + Linoelaidic Acid (All Trans C18:2) + 0.00151309 prot_A0A1B0GRS8 -> Adenosine Monophosphate + (6Z,9Z)-Octadecadienoyl Coenzyme A + Diphosphate  (cytoplasm)
   Genes: Acsl1

1620. Palmitoyl Coenzyme A Hydrolase
   Water + (6Z,9Z)-Octadecadienoyl Coenzyme A + 0.154952 prot_Q6P2K2 -> Coenzyme A + Proton + Linoelaidic Acid (All Trans C18:2)  (cytoplasm)
   Genes: Acot2

1621. Palmitoyl Coenzyme A Hydrolase
   Water + (6Z,9Z)-Octadecadienoyl Coenzyme A + 0.145091 prot_Q91X34 -> Coenzyme A + Proton + Linoelaidic Acid (All Trans C18:2)  (cytoplasm)
   Genes: Baat

1622. Palmitoyl Coenzyme A Hydrolase
   Water + (6Z,9Z)-Octadecadienoyl Coenzyme A + 0.0567167 prot_A0A1Y7VK62 -> Coenzyme A + Proton + Linoelaidic Acid (All Trans C18:2)  (cytoplasm)
   Genes: Acot4

1623. Palmitoyl Coenzyme A Hydrolase
   Water + (6Z,9Z)-Octadecadienoyl Coenzyme A + 0.0973861 prot_A0A1Y7VMZ4 -> Coenzyme A + Proton + Linoelaidic Acid (All Trans C18:2)  (cytoplasm)
   Genes: Acot3

1624. Palmitoyl Coenzyme A Hydrolase
   Water + (6Z,9Z)-Octadecadienoyl Coenzyme A + 0.145987 prot_B2RTE4 -> Coenzyme A + Proton + Linoelaidic Acid (All Trans C18:2)  (cytoplasm)
   Genes: Acot6

1625. Palmitoyl Coenzyme A Hydrolase
   Water + Heptadecanoyl Coenzyme A + 230.627 prot_G8DXH6 -> Coenzyme A + Proton + Margaric Acid  (cytoplasm)
   Genes: Acot7

1626. Fatty-acid--CoA ligase
   Adenosine Triphosphate + Coenzyme A + Margaric Acid + 1.50764 prot_Q9QUJ7 -> Adenosine Monophosphate + Heptadecanoyl Coenzyme A + Diphosphate  (cytoplasm)
   Genes: Acsl4

1627. Palmitoyl Coenzyme A Hydrolase
   Water + Heptadecanoyl Coenzyme A + 0.154952 prot_Q6P2K2 -> Coenzyme A + Proton + Margaric Acid  (cytoplasm)
   Genes: Acot2

Subsystem: Fatty acid oxidation